One subsystem of Lactobacillus delbrueckii subsp. delbrueckii strain KACC 13439 (Tjmoutinho/Lactobacillus), a genome-scale metabolic model of Lactobacillus delbrueckii subsp. delbrueckii: 7 reactions and 4 genes.
The model file names no subsystems; reactions are grouped by the subsystem or pathway that their identifiers have in BiGG, VMH, KEGG or MetaCyc, so a group may be only a fragment of its pathway.

- H2O + NAD + 3-Methylsalicylaldehyde <=> NADH + 2 H+ + 3-Methylsalicylate in the cytosol. rxn04723 (EC 1.2.1.-), encoded by 83684_._4_._peg_._1192.
- NAD + (2-Naphthyl)methanol <=> NADH + H+ + 2-Naphthaldehyde in the cytosol. (2-naphthyl)methanol:NAD+ oxidoreductase (EC 1.1.1.1), encoded by 83684_._4_._peg_._1500 or 83684_._4_._peg_._842 or 83684_._4_._peg_._935.
- H2O + NAD + 2-Naphthaldehyde <=> NADH + 2 H+ + 2-Naphthoic acid in the cytosol. rxn04737 (EC 1.2.1.-), encoded by 83684_._4_._peg_._1192.
- H2O + NAD + Salicylaldehyde <=> NADH + 2 H+ + SALC in the cytosol. salicylaldehyde:NAD+ oxidoreductase (EC 1.2.1.-, 1.2.1.65), encoded by 83684_._4_._peg_._1192.
- NAD + 1-Naphthalenemethanol <=> NADH + H+ + 1-Naphthaldehyde in the cytosol. 1-hydroxymethylnaphthalene:NAD+ oxidoreductase (EC 1.1.1.1), encoded by 83684_._4_._peg_._1500 or 83684_._4_._peg_._842 or 83684_._4_._peg_._935.
- H2O + NAD + 1-Naphthaldehyde <=> NADH + 2 H+ + 1-Naphthoic acid in the cytosol. rxn04727 (EC 1.2.1.-), encoded by 83684_._4_._peg_._1192.
- H2O + NAD + 4-Hydroxymethylsalicylaldehyde <=> NADH + 2 H+ + 4-Hydroxymethylsalicylate in the cytosol. rxn04744 (EC 1.2.1.-), encoded by 83684_._4_._peg_._1192.

Subsystem: Naphthalene degradation